Vitamin B12 metabolism in Escherichia coli P0304816 2
Subsystem of AGORA2 Escherichia coli P0304816 2, a genome-scale metabolic model of Escherichia coli P0304816 2, version 2.01. It holds 20 reactions and 11 genes.

reaction | equation | compartment | EC | gene rule | PMID
ADCPS1: adenosylcobinamide-phosphate synthase | adenosyl-cobyric acid + 1-Aminopropan-2-ol + ATP -> Adenosyl cobinamide + ADP + proton + hydrogenphosphate | cytosol | 6.3.1.10 | 1116178.3.1635.peg | -
ADOCBIK: Adenosyl cobinamide kinase | Adenosyl cobinamide + ATP -> Adenosyl cobinamide phosphate + ADP + proton | cytosol | 2.7.1.156 | ECP03048162_RS13095 | -
ACBIPGT: Adenosyl cobinamide phosphate guanyltransferase | Adenosyl cobinamide phosphate + GTP + proton -> Adenosine-GDP-cobinamide + Diphosphate | cytosol | 2.7.1.156 | 1116178.3.2537_35.peg | -
ADOCBLS: Adenosylcobalamin 5-phosphate synthase | Adenosine-GDP-cobinamide + N1-(alpha-D-ribosyl)-5,6-dimethylbenzimidazole -> Adenosylcobalamin + GMP + proton | cytosol | 3.1.3.73 | 1116178.3.2536_37.peg | -
CBLAT: cob(I)alamin adenosyltransferase | ATP + Cob(I)alamin + proton <-> Adenosylcobalamin + triphosphate(5-) | cytosol | 2.5.1.17 | - | -
CBIAT: Cobinamide adenyltransferase | ATP + Cobinamide + proton <-> Adenosyl cobinamide + triphosphate(5-) | cytosol | 2.5.1.17 | ECP03048162_RS09385 | -
ADOCBIK2: Adenosyl cobinamide kinase (GTP) | Adenosyl cobinamide + GTP -> Adenosyl cobinamide phosphate + GDP + proton | cytosol | 2.7.1.156 | ECP03048162_RS13095 | -
ADCPS2: adenosylcobinamide-phosphate synthase | adenosyl-cobyric acid + D-1-Aminopropan-2-ol O-phosphate + ATP -> Adenosyl cobinamide phosphate + ADP + proton + hydrogenphosphate | cytosol | 6.3.1.10 | 1116178.3.1635.peg | -
CPC4MT: precorrin-4 C11-methyltransferase | S-Adenosyl-L-methionine + cobalt-precorrin 4 -> S-Adenosyl-L-homocysteine + cobalt-precorrin 5 + proton | cytosol | 2.1.1.133 | - | -
P1CM: S adenosyl L methionine precorrin 1 C methyltransferase | S-Adenosyl-L-methionine + Precorrin 1 <-> S-Adenosyl-L-homocysteine + dihydrosirohydrochlorin | cytosol | - | ECP03048162_RS20535 | -
UPP3MT3: S adenosyl L methionine uroporphyrinogen III C methyltransferase | S-Adenosyl-L-methionine + Uroporphyrinogen III <-> S-Adenosyl-L-homocysteine + proton + Precorrin 1 | cytosol | - | ECP03048162_RS20535 | -
SHCHD2: sirohydrochlorin dehydrogenase (NAD) | dihydrosirohydrochlorin + Nicotinamide adenine dinucleotide -> proton + Nicotinamide adenine dinucleotide - reduced + sirohydrochlorin | cytosol | 1.3.1.76, 2.1.1.107 | 1116178.3.3994_1.peg or 1116178.3.3994_1.peg | -
SHCHF: sirohydrochlorin ferrochelatase | Fe2+ + sirohydrochlorin -> 3 proton + Siroheme | cytosol | 2.1.1.107, 1.3.1.76, 4.99.1.4 | ECP03048162_RS20535 | -
CPC5MT: precorrin-5 C1-methyltransferase | S-Adenosyl-L-methionine + cobalt-precorrin 5 + Water -> Acetaldehyde + S-Adenosyl-L-homocysteine + cobalt-precorrin 6 + proton | cytosol | 2.1.1.- | - | -
CPPPGO2: Oxygen Independent coproporphyrinogen-III oxidase | 2 S-Adenosyl-L-methionine + Coproporphyrinogen III -> 2 Carbon dioxide + 2 5-Deoxyadenosine + 2 L-methionine + Protoporphyrinogen IX | cytosol | 1.3.99.22 | ECP03048162_RS03105 | -
PPPGO3: protoporphyrinogen oxidase (anaerobic) | 3 Fumarate + Protoporphyrinogen IX -> Protoporphyrin + 3 Succinate | cytosol | 1.3.3.4 | ECP03048162_RS23130 | -
CYRDAR: cob(II)yrinic acid a,c-diamide reductase | 2 Cob(II)yrinate a,c diamide + Nicotinamide adenine dinucleotide - reduced -> 2 Cob(I)yrinate a,c diamide + proton + Nicotinamide adenine dinucleotide | cytosol | 1.16.8.1 | - | -
CYRDAAT: cob(I)yrinic acid a,c-diamide adenosyltransferase | ATP + Cob(I)yrinate a,c diamide + proton -> Adenosyl cobyrinate diamide + triphosphate(5-) | cytosol | 2.5.1.17 | 1116178.3.1803_29.peg | -
LTHRK: L threonine kinase | ATP + L-threonine -> ADP + proton + L-Threonine O-3-phosphate | cytosol | 2.7.1.177 | - | -
RZ5PP: alpha-ribazole 5-phosphate phosphatase | N1-(5-Phospho-alpha-D-ribosyl)-5,6-dimethylbenzimidazole + Water -> hydrogenphosphate + N1-(alpha-D-ribosyl)-5,6-dimethylbenzimidazole | cytosol | 3.1.3.- | ECP03048162_RS05435 | -

Genes: 1116178.3.2537_35.peg, 1116178.3.1635.peg, ECP03048162_RS13095, 1116178.3.2536_37.peg, ECP03048162_RS09385, ECP03048162_RS03105, 1116178.3.1803_29.peg, ECP03048162_RS20535, ECP03048162_RS23130, ECP03048162_RS05435, 1116178.3.3994_1.peg